# Cardiolipin Biosynthesis CL(14:0/14:0/i-14:0/19:0) (SMP0199196)

Organism: Homo sapiens
Category: Metabolic

## Description
Cardiolipin (CL) is an important component of the inner mitochondrial membrane where it constitutes about 20% of the total lipid composition. It is essential for the optimal function of numerous enzymes that are involved in mitochondrial energy metabolism (Wikipedia). Cardiolipin biosynthesis occurs mainly in the mitochondria, but there also exists an alternative synthesis route for CDP-diacylglycerol that takes place in the endoplasmic reticulum. This second route may supplement this pathway. All membrane-localized enzymes are coloured dark green in the image. First, dihydroxyacetone phosphate (or glycerone phosphate) from glycolysis is used by the cytosolic enzyme glycerol-3-phosphate dehydrogenase [NAD(+)] to synthesize sn-glycerol 3-phosphate. Second, the mitochondrial outer membrane enzyme glycerol-3-phosphate acyltransferase esterifies an acyl-group to the sn-1 position of sn-glycerol 3-phosphate to form 1-acyl-sn-glycerol 3-phosphate (lysophosphatidic acid or LPA). Third, the enzyme 1-acyl-sn-glycerol-3-phosphate acyltransferase converts LPA into phosphatidic acid (PA or 1,2-diacyl-sn-glycerol 3-phosphate) by esterifying an acyl-group to the sn-2 position of the glycerol backbone. PA is then transferred to the inner mitochondrial membrane to continue cardiolipin synthesis. Fourth, magnesium-dependent phosphatidate cytidylyltransferase catalyzes the conversion of PA into CDP-diacylglycerol. Fifth, CDP-diacylglycerol--glycerol-3-phosphate 3-phosphatidyltransferase synthesizes phosphatidylglycerophosphate (PGP). Sixth, phosphatidylglycerophosphatase and protein-tyrosine phosphatase dephosphorylates PGP to form phosphatidylglycerol (PG). Last, cardiolipin synthase catalyzes the synthesis of cardiolipin by transferring a phosphatidyl group from a second CDP-diacylglycerol to PG. It requires a divalent metal cation cofactor.

## Proteins
Glycerol-3-phosphate dehydrogenase [NAD(+)], cytoplasmic (GPD1, P21695); 1-Acyl-sn-glycerol-3-phosphate acyltransferase epsilon (AGPAT5, Q9NUQ2); Phosphatidate cytidylyltransferase 2 (CDS2, O95674); CDP-diacylglycerol--glycerol-3-phosphate 3-phosphatidyltransferase, mitochondrial (PGS1, Q32NB8); Phosphatidylglycerophosphatase and protein-tyrosine phosphatase 1 (PTPMT1, Q8WUK0); Cardiolipin synthase (CRLS1, Q9UJA2); Glycerol-3-phosphate acyltransferase

## Genes in the diagram
GPAM

## Metabolites
CDP-DG(14:0/14:0); Coenzyme A; Cytidine monophosphate; Cytidine triphosphate; Dihydroxyacetone phosphate; Glycerol 3-phosphate; Hydrogen Ion; LysoPA(14:0/0:0); NAD; NADH; PA(14:0/14:0); PG(16:0/16:0); PGP(14:0/14:0); Phosphate; Pyrophosphate; Tetradecanoyl-CoA ; Water

## Reactions among these elements
1. Dihydroxyacetone phosphate + NADH => Glycerol 3-phosphate + NAD; enzyme: Glycerol-3-phosphate dehydrogenase [NAD(+)], cytoplasmic (GPD1)
2. CDP-DG(14:0/14:0) + Glycerol 3-phosphate => PGP(14:0/14:0) + Cytidine monophosphate; enzyme: CDP-diacylglycerol--glycerol-3-phosphate 3-phosphatidyltransferase, mitochondrial
3. Tetradecanoyl-CoA  + Glycerol 3-phosphate => Coenzyme A + LysoPA(14:0/0:0); enzyme: Glycerol-3-phosphate acyltransferase (GPAM), glycerol-3-phosphate acyltransferase
4. LysoPA(14:0/0:0) + Tetradecanoyl-CoA  => Coenzyme A + PA(14:0/14:0); enzyme: 1-Acyl-sn-glycerol-3-phosphate acyltransferase epsilon

## References
PMID 16678169, PMID 21173190, PMID 22409430, PMID 18238778, PMID 16460752, PMID 24549054, PMID 7772607, PMID 14702039, PMID 17974005